Ascorbate and aldarate metabolism in Brevibacillus brevis NBRC 100599
Subsystem of AGORA2 Brevibacillus brevis NBRC 100599, a genome-scale metabolic model of Brevibacillus brevis NBRC 100599, version 2.01. It holds 4 reactions and 4 genes.

1. 2-Dehydro-3-deoxy-L-arabinonate hydro-lyase (2DDPENTHL), EC 4.2.1.43
   2-Dehydro-3-deoxy-L-pentonate => 2,5-Dioxopentanoate + H2O  (cytosol)
   Genes: g.1051.peg.413 or g.1051.peg.342
   MetaNetX MNXR7131

2. 5-Dehydro-4-deoxy-D-glucarate hydro-lyase (decarboxylating), irreversible (D4DGCDi)
   5-Dehydro-4-deoxy-D-glucarate + H+ => 2,5-Dioxopentanoate + CO2 + H2O  (cytosol)
   Genes: g.1051.peg.683

3. L-gulono-1,4-lactone oxidase (EC 1.1.3.8) (GULLACO)
   L-ascorbate + H+ <=> L-xylo-Hexulonolactone  (cytosol)
   Genes: g.1051.peg.5817
   MetaNetX MNXR93671

4. L-gulono-1,4-lactone oxidase (EC 1.1.3.8) (GULLACOX)
   L-gulono-1,4-lactone + O2 => Hydrogen peroxide + L-xylo-Hexulonolactone  (cytosol)
   Genes: g.1051.peg.5817
   MetaNetX MNXR5634